Porphyrin and chlorophyll metabolism in Gardnerella vaginalis
Subsystem of 2702.489 (emmamglass/bacterialvaginosis_interactions), a genome-scale metabolic model of Gardnerella vaginalis. It holds 8 reactions and 11 genes.
The model file names no subsystems; reactions are grouped by the subsystem or pathway that their identifiers have in BiGG, VMH, KEGG or MetaCyc, so a group may be only a fragment of its pathway.
Gene identifiers with a prefix, such as kal:KALB_1452, appear to be sequence matches in KEGG and can belong to other species.

reaction | equation | compartment | EC | gene rule | PMID
Anaerobic Cobalt Chelatase | Co2+ + Sirohydrochlorin ⇌ Cobalt-precorrin 2 + 2 H+ | cytosol | 4.99.1.3 | kal:KALB_1452 | -
S-Adenosyl-L-Methionine:Cobalt-Precorrin-5B (C1)-Methyltransferase | Cobalt-precorrin 5B + S-Adenosyl-L-methionine ⇌ Cobalt-precorrin 6 + S-Adenosyl-homocysteine + H+ | cytosol | 2.1.1.195 | fpa:FPR_29210 or fpra:CG447_11805 or pth:PTH_0951 | -
Coproporphyrinogen-Iii:S-Adenosyl-L-Methionine Oxidoreductase(Decarboxylating) | CoproporphyrinogenIII + 2 S-Adenosyl-L-methionine ⇌ 2 L-Methionine + ProtoporphyrinogenIX + 2 5'-Deoxyadenosine + 2 CO2 | cytosol | 1.3.98.3, 1.3.99.22 | dfo:Dform_00671 | -
adenosylcobyric acid synthase (glutamine-hydrolysing) | Adenosyl cobyrinate diamide + 4 H2O + 4 ATP + 4 L-Glutamine ⇌ Adenosylcobyric acid + 4 ADP + 4 Phosphate + 4 L-Glutamate + 4 H+ | cytosol | 6.3.5.10 | dor:Desor_2793 | -
CobT | Dimethylbenzimidazole + Nicotinate ribonucleotide ⇌ H+ + Niacin + alpha-Ribazole 5'-phosphate | cytosol | 2.4.2.21 | bpsa:BBU_1201 | -
alpha-ribazole 5-phosphate phosphatase | alpha-Ribazole 5'-phosphate + H2O → alpha-Ribazole + Phosphate | cytosol | 3.1.3.73 | cjk:jk0669 | -
Magnesium-protoporphyrin IX chelatase | Mg + Protoporphyrin + H2O + ATP ⇌ Mg-protoporphyrin IX + ADP + Phosphate + 3 H+ | cytosol | 6.6.1.1 | mka:MK0192 or ssan:NX02_18490 | -
(S)-4-Amino-5-oxopentanoate 4,5-aminomutase | L-Glutamate1-semialdehyde ⇌ 5-Aminolevulinate | cytosol | 5.4.3.8 | ckp:ckrop_1905 | -

Genes: cjk:jk0669, kal:KALB_1452, fpa:FPR_29210, fpra:CG447_11805, pth:PTH_0951, dfo:Dform_00671, dor:Desor_2793, bpsa:BBU_1201, mka:MK0192, ssan:NX02_18490, ckp:ckrop_1905